Path2Models BMID000000141135: Taurine and hypotaurine metabolism
Organism: Sulcia muelleri (strain GWSS)
1 reaction and 1 gene.
The model assigns no subsystems; reactions are grouped by the KEGG pathway of their KEGG reaction, so a group may be only a fragment of its pathway. Arrows are two-way because the pipeline did not curate directions.

- H2O + NAD(+) + L-glutamate <-> H(+) + NADH(2-) + NH4(+) + 2-oxoglutarate in the intracellular. L-glutamate:NAD+ oxidoreductase (deaminating) (EC 1.4.1.2, 1.4.1.3, 1.4.1.4), encoded by SMGWSS_210.